Purine catabolism in an organism or community that the file does not name
Subsystem of Eubacterium_rectale_M104_1_kbase_refined (hzauzqy/Exogenous-Nutrients), a genome-scale metabolic model of an organism or community that the file does not name. It holds 8 reactions and 6 genes.

reaction | equation | compartment | EC | gene rule | PMID
Adenosine Deaminase | Adenosine + Water + proton => Inosine + Ammonium | cytosol | 3.5.4.4 | Eubacterium_rectale_M104_1.fna_assembly.RAST.CDS.492 | -
Purine-Nucleoside Phosphorylase (Inosine) | Inosine + hydrogenphosphate <=> Hypoxanthine + alpha-D-Ribose 1-phosphate | cytosol | 2.4.2.1, 2.4.2.15 | Eubacterium_rectale_M104_1.fna_assembly.RAST.CDS.494 | -
Purine-Nucleoside Phosphorylase (Deoxyinosine) | Deoxyinosine + hydrogenphosphate <=> 2-Deoxy-D-ribose 1-phosphate + Hypoxanthine | cytosol | 2.4.2.1, 2.4.2.4 | Eubacterium_rectale_M104_1.fna_assembly.RAST.CDS.494 | -
Purine-Nucleoside Phosphorylase (Deoxyadenosine) | 2-deoxyadenosine + hydrogenphosphate <=> 2-Deoxy-D-ribose 1-phosphate + Adenine | cytosol | 2.4.2.1 | Eubacterium_rectale_M104_1.fna_assembly.RAST.CDS.494 | -
Purine-Nucleoside Phosphorylase (Deoxyguanosine) | Deoxyguanosine + hydrogenphosphate <=> 2-Deoxy-D-ribose 1-phosphate + Guanine | cytosol | 2.4.2.1, 2.4.2.4 | Eubacterium_rectale_M104_1.fna_assembly.RAST.CDS.494 | -
Purine-Nucleoside Phosphorylase (Guanosine) | Guanosine + hydrogenphosphate <=> Guanine + alpha-D-Ribose 1-phosphate | cytosol | 2.4.2.1, 2.4.2.15 | Eubacterium_rectale_M104_1.fna_assembly.RAST.CDS.494 | -
xanthine phosphoribosyltransferase | 5-Phospho-alpha-D-ribose 1-diphosphate + Xanthine => Diphosphate + Xanthosine 5-phosphate | cytosol | 2.4.2.22, 2.4.2.8 | Eubacterium_rectale_M104_1.fna_assembly.RAST.CDS.2849 | -
Xanthine:NAD+ Oxidoreductase | Water + Nicotinamide adenine dinucleotide + Xanthine => proton + Nicotinamide adenine dinucleotide - reduced + Urate | cytosol | - | Eubacterium_rectale_M104_1.fna_assembly.RAST.CDS.1381 and Eubacterium_rectale_M104_1.fna_assembly.RAST.CDS.1382 and Eubacterium_rectale_M104_1.fna_assembly.RAST.CDS.1383 | -

Genes: Eubacterium_rectale_M104_1.fna_assembly.RAST.CDS.492, Eubacterium_rectale_M104_1.fna_assembly.RAST.CDS.494, Eubacterium_rectale_M104_1.fna_assembly.RAST.CDS.2849, Eubacterium_rectale_M104_1.fna_assembly.RAST.CDS.1381, Eubacterium_rectale_M104_1.fna_assembly.RAST.CDS.1382, Eubacterium_rectale_M104_1.fna_assembly.RAST.CDS.1383